heterolactic fermentation in Pseudomonas putida KT2440
Subsystem of RA11 (SystemsBioinformatics/pub-data), a genome-scale metabolic model of Pseudomonas putida KT2440. It holds 11 reactions and 18 genes.

1. phosphoglycerate kinase;3-phosphoglycerate kinase (PHOSGLYPHOS-RXN), EC 2.7.2.3
   ATP + 3-phospho-D-glycerate ⇌ ADP + 3-phospho-D-glyceroyl-phosphate  (system)
   Genes: PP_4963

2. glyceraldehyde-3-phosphate dehydrogenase;glyceraldehyde 3-phosphate dehydrogenase;NAD+-dependent glyceraldehyde-3-phosphate dehydrogenase;NAD-dependent glyceraldehyde-3-phosphate dehydrogenase (GAPOXNPHOSPHN-RXN), EC 1.2.1.12
   D-glyceraldehyde 3-phosphate + NAD+ + phosphate ⇌ 3-phospho-D-glyceroyl-phosphate + NADH + H+  (system)
   Genes: PP_1009 or PP_2149

3. phosphotransacetylase;phosphate acetyltransferase (PHOSACETYLTRANS-RXN), EC 2.3.1.8
   acetyl-CoA + phosphate ⇌ acetyl phosphate + CoA  (system)
   Genes: PP_0774

4. ribulose phosphate 3-epimerase;ribulose-phosphate 3-epimerase;pentose-5-phosphate 3-epimerase (RIBULP3EPIM-RXN), EC 5.1.3.1
   D-ribulose 5-phosphate ⇌ D-xylulose 5-phosphate  (system)
   Genes: PP_0415

5. enolase;phosphoglycerate enolase;phosphopyruvate hydratase (2PGADEHYDRAT-RXN), EC 4.2.1.11
   2-phospho-D-glycerate ⇌ phosphoenolpyruvate + H2O  (system)
   Genes: PP_1612

6. pyruvate kinase (PEPDEPHOS-RXN), EC 2.7.1.40
   ADP + phosphoenolpyruvate + H+ → ATP + pyruvate  (system)
   Genes: PP_1362 or PP_4301

7. D-lactate dehydrogenase (DLACTDEHYDROGNAD-RXN), EC 1.1.1.28
   NADH + H+ + pyruvate → (R)-lactate + NAD+  (system)
   Genes: PP_1649 or PP_3225

8. alpha-D-glucopyranose 6-kinase;ATP:D-glucose 6-phosphotransferase;glucokinase;hexokinase (GLUCOKIN-RXN), EC 2.7.1.1, 2.7.1.2
   ATP + D-Glucose → ADP + D-glucose-6-phosphate + H+  (system)
   Genes: PP_1011

9. phosphoglucose isomerase;glucose-6-phosphate isomerase;Glucose-6-phosphate isomerase;glucose 6-phosphate isomerase;phosphohexose isomerase (PGLUCISOM-RXN), EC 5.3.1.9
   D-glucose-6-phosphate ⇌ beta-D-fructofuranose 6-phosphate  (system)
   Genes: PP_1808 or PP_4701

10. glucose-6-phosphate dehydrogenase;glucose-6-phosphate 1-dehydrogenase;NADP+-dependent glucose-6-phosphate dehydrogenase (GLU6PDEHYDROG-RXN), EC 1.1.1.49
   D-glucose-6-phosphate + NADP+ → 6-phospho D-glucono-1,5-lactone + NADPH + H+  (system)
   Genes: PP_1022 or PP_4042 or PP_5351

11. alcohol dehydrogenase;ethanol dehydrogenase;NAD-dependent alcohol dehydrogenase;ethanol:NAD+ oxidoreductase (ALCOHOL-DEHYDROG-RXN), EC 1.1.1.1
   ethanol + NAD+ ⇌ acetaldehyde + NADH + H+  (system)
   Genes: PP_3839 or PP_4760

Genes: PP_4963, PP_0774, PP_0415, PP_1808, PP_4701, PP_1612, PP_1011, PP_1022, PP_4042, PP_5351, PP_1362, PP_4301, PP_1009, PP_2149, PP_1649, PP_3225, PP_3839, PP_4760